Cofactor and Prosthetic Group Biosynthesis in an organism or community that the file does not name
Subsystem of NP_bin_2_pep (JianfengLiu1/Biohydrogen_GEMs_iMeta), a genome-scale metabolic model of an organism or community that the file does not name. It holds 69 reactions and 35 genes.
The model file names no subsystems; reactions are grouped by the subsystem or pathway that their identifiers have in BiGG, VMH, KEGG or MetaCyc, so a group may be only a fragment of its pathway.

reaction | equation | compartment | EC | gene rule | PMID
BTS3r: Biotin synthase | Dethiobiotin + 2 Sulfur <=> Biotin + Hydrogen sulfide | cytosol | 2.8.1.6 | NP_bin_2_GM000507 | -
DMPPS: 1-hydroxy-2-methyl-2-(E)-butenyl 4-diphosphate reductase (dmpp) | 1-hydroxy-2-methyl-2-(E)-butenyl 4-diphosphate + H+ + NADH => Dimethylallyl diphosphate + H2O + NAD+ | cytosol | 1.17.1.2 | NP_bin_2_GM000686 or NP_bin_2_GM001092 | -
DMATT: Dimethylallyltranstransferase | Dimethylallyl diphosphate + Isopentenyl diphosphate => Geranyl diphosphate + Diphosphate | cytosol | 2.5.1.1 | NP_bin_2_GM000928 | -
GRTT: Geranyltranstransferase | Geranyl diphosphate + Isopentenyl diphosphate => Farnesyl diphosphate + Diphosphate | cytosol | 2.5.1.10 | NP_bin_2_GM000928 | -
OCTDPS: Octaprenyl pyrophosphate synthase | Farnesyl diphosphate + 5 Isopentenyl diphosphate => All-trans-Octaprenyl diphosphate + 5 Diphosphate | cytosol | 2.5.1.90 | NP_bin_2_GM000988 | -
DHNAOT4: 1,4-dihydroxy-2-naphthoate octaprenyltransferase | 1,4-Dihydroxy-2-naphthoate + H+ + All-trans-Octaprenyl diphosphate => 2-Demethylmenaquinol 8 + CO2 + Diphosphate | cytosol | 2.5.1.74 | NP_bin_2_GM000828 and NP_bin_2_GM000971 | -
UDCPDPS: Undecaprenyl diphosphate synthase | Farnesyl diphosphate + 8 Isopentenyl diphosphate + H+ => 8 Diphosphate + Undecaprenyl diphosphate | cytosol | 2.5.1.31 | NP_bin_2_GM001282 | -
E4PD: Erythrose 4-phosphate dehydrogenase | D-Erythrose 4-phosphate + H2O + NAD+ <=> 4-Phospho-D-erythronate + 2 H+ + NADH | cytosol | 1.2.1.72 | NP_bin_2_GM001067 | -
PERD: Erythronate 4-phosphate (4per) dehydrogenase | 4-Phospho-D-erythronate + NAD+ <=> H+ + NADH + 2-Oxo-3-hydroxy-4-phosphobutanoate | cytosol | 1.1.1.290 | NP_bin_2_GM001072 | -
OHPBAT: O-Phospho-4-hydroxy-L-threonine:2-oxoglutarate aminotransferase | L-Glutamate + 2-Oxo-3-hydroxy-4-phosphobutanoate <=> 2-Oxoglutarate + O-Phospho-4-hydroxy-L-threonine | cytosol | 2.6.1.52 | NP_bin_2_GM001423 | -
PDX5PS: Pyridoxine 5'-phosphate synthase | 1-deoxy-D-xylulose 5-phosphate + NAD+ + O-Phospho-4-hydroxy-L-threonine => CO2 + 2 H2O + H+ + NADH + Pyridoxine 5'-phosphate + Phosphate | cytosol | - | NP_bin_2_GM000353 or (NP_bin_2_GM000353 and NP_bin_2_GM001284) | -
PDX5PO2: Pyridoxine 5'-phosphate oxidase (anaerboic | NAD+ + Pyridoxine 5'-phosphate => H+ + NADH + Pyridoxal 5'-phosphate | cytosol | - | - | -
ALATA_D2: D-alanine transaminase | D-Alanine + Pyridoxal 5'-phosphate => Pyridoxamine 5'-phosphate + Pyruvate | cytosol | - | NP_bin_2_GM000195 | -
PYAM5PO: Pyridoxamine 5'-phosphate oxidase | H2O + O2 + Pyridoxamine 5'-phosphate => Hydrogen peroxide + Ammonium + Pyridoxal 5'-phosphate | cytosol | 1.4.3.5 | - | -
ALATA_L2: Alanine transaminase | L-Alanine + Pyridoxal 5'-phosphate => Pyridoxamine 5'-phosphate + Pyruvate | cytosol | - | NP_bin_2_GM000195 | -
DXPS: 1-deoxy-D-xylulose 5-phosphate synthase | Glyceraldehyde 3-phosphate + H+ + Pyruvate => CO2 + 1-deoxy-D-xylulose 5-phosphate | cytosol | 2.2.1.7 | NP_bin_2_GM001264 | -
DXPRIi: 1-deoxy-D-xylulose reductoisomerase | 1-deoxy-D-xylulose 5-phosphate + H+ + NADPH => 2-C-methyl-D-erythritol 4-phosphate + NADP+ | cytosol | 1.1.1.267 | NP_bin_2_GM000327 | -
MEPCT: 2-C-methyl-D-erythritol 4-phosphate cytidylyltransferase | 2-C-methyl-D-erythritol 4-phosphate + CTP + H+ => 4-(cytidine 5'-diphospho)-2-C-methyl-D-erythritol + Diphosphate | cytosol | 2.7.7.60 | NP_bin_2_GM000873 | -
CDPMEK: 4-(cytidine 5'-diphospho)-2-C-methyl-D-erythritol kinase | 4-(cytidine 5'-diphospho)-2-C-methyl-D-erythritol + ATP => 2-phospho-4-(cytidine 5'-diphospho)-2-C-methyl-D-erythritol + ADP + H+ | cytosol | 2.7.1.148 | NP_bin_2_GM000651 | -
MECDPS: 2-C-methyl-D-erythritol 2,4-cyclodiphosphate synthase | 2-phospho-4-(cytidine 5'-diphospho)-2-C-methyl-D-erythritol => 2-C-methyl-D-erythritol 2,4-cyclodiphosphate + CMP | cytosol | 4.6.1.12 | NP_bin_2_GM000522 | -
PYDXS: Pyridoxal 5-phosphate synthase | Glyceraldehyde 3-phosphate + L-Glutamine + D-Ribulose 5-phosphate <=> L-Glutamate + 3 H2O + H+ + Phosphate + Pyridoxal 5'-phosphate | cytosol | 4.3.3.6 | - | -
DHFS: Dihydrofolate synthase | ATP + Dihydropteroate + L-Glutamate => ADP + 7,8-Dihydrofolate + H+ + Phosphate | cytosol | 6.3.2.12, 6.3.2.17 | NP_bin_2_GM000544 | -
DHFR: Dihydrofolate reductase | 7,8-Dihydrofolate + H+ + NADPH <=> NADP+ + 5,6,7,8-Tetrahydrofolate | cytosol | 1.5.1.3 | NP_bin_2_GM000942 | -
GDPDPK: GDP diphosphokinase | ATP + GDP => AMP + H+ + Guanosine 3',5'-bis(diphosphate) | cytosol | 2.7.6.5 | NP_bin_2_GM000852 | -
PPGPPDP: Guanosine-3',5'-bis(diphosphate) 3'-diphosphatase | H2O + Guanosine 3',5'-bis(diphosphate) => GDP + Diphosphate | cytosol | 3.1.7.2 | NP_bin_2_GM000844 or NP_bin_2_GM000852 | -
GTPCI: GTP cyclohydrolase I | GTP + H2O => 2-Amino-4-hydroxy-6-(erythro-1,2,3-trihydroxypropyl)dihydropteridine triphosphate + Formate + H+ | cytosol | 3.5.4.16 | NP_bin_2_GM000229 | -
DNTPPA: Dihydroneopterin triphosphate pyrophosphatase | 2-Amino-4-hydroxy-6-(erythro-1,2,3-trihydroxypropyl)dihydropteridine triphosphate + H2O => Dihydroneopterin monophosphate + H+ + Diphosphate | cytosol | 3.6.1.67 | NP_bin_2_GM001417 | -
DNMPPA: Dihydroneopterin monophosphate dephosphorylase | Dihydroneopterin monophosphate + H2O => Dihydroneopterin + Phosphate | cytosol | 3.6.1.- | NP_bin_2_GM001417 | -
DHNPA2r: Dihydroneopterin aldolase reversible | Dihydroneopterin <=> 6-hydroxymethyl dihydropterin + Glycolaldehyde | cytosol | 4.1.2.25 | NP_bin_2_GM000738 | -
HPPK2: 6-hydroxymethyl-dihydropterin pyrophosphokinase | 6-hydroxymethyl dihydropterin + ATP => 6-hydroxymethyl-dihydropterin pyrophosphate + AMP + H+ | cytosol | 2.7.6.3 | - | -
DHPS2: Dihydropteroate synthase | 4-Aminobenzoate + 6-hydroxymethyl-dihydropterin pyrophosphate => Dihydropteroate + Diphosphate | cytosol | 2.5.1.15 | - | -
GTPDPK: GTP diphosphokinase | ATP + GTP => AMP + Guanosine 3'-diphosphate 5'-triphosphate + H+ | cytosol | 2.7.6.5 | NP_bin_2_GM000852 | -
GDPTPDP: Guanosine 3'-diphosphate 5'-triphosphate 3'-diphosphatase | Guanosine 3'-diphosphate 5'-triphosphate + H2O => GTP + Diphosphate | cytosol | 3.1.7.2 | NP_bin_2_GM000844 or NP_bin_2_GM000852 | -
ICHORS: Isochorismate synthase | Chorismate <=> Isochorismate | cytosol | 5.4.4.2 | - | -
IPDPS: 1-hydroxy-2-methyl-2-(E)-butenyl 4-diphosphate reductase (ipdp) | 1-hydroxy-2-methyl-2-(E)-butenyl 4-diphosphate + H+ + NADH => H2O + Isopentenyl diphosphate + NAD+ | cytosol | 1.17.1.2 | NP_bin_2_GM000686 or NP_bin_2_GM001092 | -
LIPAMPL: Lipoyl-adenylate protein ligase | Lipoyl-AMP => AMP + Lipoate (protein bound) | cytosol | - | NP_bin_2_GM001159 | -
NADDP: NAD diphosphatase | H2O + NAD+ => AMP + 2 H+ + NMN | cytosol | 3.6.1.22, 3.6.1.9 | NP_bin_2_GM000849 | -
NMNDA: Nicotinamide-nucleotide amidase | H2O + NMN => Ammonium + Nicotinate D-ribonucleotide | cytosol | 3.5.1.42 | NP_bin_2_GM000734 | -
NADK: NAD kinase | ATP + NAD+ => ADP + H+ + NADP+ | cytosol | 2.7.1.23 | NP_bin_2_GM001283 | -
NADS1: NAD synthase (nh3) | ATP + Deamino-NAD+ + Ammonium => AMP + H+ + NAD+ + Diphosphate | cytosol | 6.3.1.5, 6.3.5.1 | NP_bin_2_GM001376 | -
NNAM: Nicotinamidase | H2O + Nicotinamide => Nicotinate + Ammonium | cytosol | 3.5.1.19 | NP_bin_2_GM000532 | -
NAMNPP: Nicotinic acid mononucleotide pyrophosphorylase | ATP + H2O + Nicotinate + 5-Phospho-alpha-D-ribose 1-diphosphate => ADP + Nicotinate D-ribonucleotide + Phosphate + Diphosphate | cytosol | 6.3.4.21 | NP_bin_2_GM000533 | -
SUCBZS: O-succinylbenzoate-CoA synthase | 2-Succinyl-6-hydroxy-2,4-cyclohexadiene-1-carboxylate => H2O + O-Succinylbenzoate | cytosol | 4.2.1.113 | - | -
SUCBZL: O-succinylbenzoate-CoA ligase | ATP + CoA + O-Succinylbenzoate => AMP + Diphosphate + O-Succinylbenzoyl-CoA | cytosol | 6.2.1.26 | - | -
NPHS: Naphthoate synthase | O-Succinylbenzoyl-CoA => CoA + 1,4-Dihydroxy-2-naphthoate | cytosol | 4.1.3.36 | - | -
ADCL: 4-aminobenzoate synthase | 4-amino-4-deoxychorismate => 4-Aminobenzoate + H+ + Pyruvate | cytosol | 4.1.3.38 | - | -
MOHMT: 3-methyl-2-oxobutanoate hydroxymethyltransferase | 3-Methyl-2-oxobutanoate + H2O + 5,10-Methylenetetrahydrofolate => 2-Dehydropantoate + 5,6,7,8-Tetrahydrofolate | cytosol | 2.1.2.11 | - | -
DPR: 2-dehydropantoate 2-reductase | 2-Dehydropantoate + H+ + NADPH => (R)-Pantoate + NADP+ | cytosol | 1.1.1.169 | - | -
PPCDC: Phosphopantothenoylcysteine decarboxylase | N-((R)-4-Phosphopantothenoyl)-L-cysteine + H+ => Pantetheine 4'-phosphate + CO2 | cytosol | 4.1.1.36 | - | -
PTPATi: Pantetheine-phosphate adenylyltransferase | ATP + H+ + Pantetheine 4'-phosphate => Dephospho-CoA + Diphosphate | cytosol | 2.7.7.3 | NP_bin_2_GM000562 | -
DPCOAK: Dephospho-CoA kinase | ATP + Dephospho-CoA => ADP + CoA + H+ | cytosol | 2.7.1.24 | - | -
AMPMS: 4-amino-2-methyl-5-phosphomethylpyrimidine synthetase | 5-amino-1-(5-phospho-D-ribosyl)imidazole + H2O => 4-Amino-2-methyl-5-phosphomethylpyrimidine + 2 Formate + 4 H+ | cytosol | - | - | -
PMPK: Phosphomethylpyrimidine kinase | 4-Amino-2-methyl-5-phosphomethylpyrimidine + ATP => 2-Methyl-4-amino-5-hydroxymethylpyrimidine diphosphate + ADP | cytosol | 2.7.4.7 | - | -
TMPPP: Thiamine-phosphate diphosphorylase | 2-Methyl-4-amino-5-hydroxymethylpyrimidine diphosphate + 4-Methyl-5-(2-phosphoethyl)-thiazole + H+ => Diphosphate + Thiamin monophosphate | cytosol | 2.5.1.3 | - | -
TMPK: Thiamine-phosphate kinase | Thiamin monophosphate + ATP => ADP + Thiamine diphosphate | cytosol | 2.7.4.16 | - | -
ASP1DC: Aspartate 1-decarboxylase | L-Aspartate + H+ => Beta-Alanine + CO2 | cytosol | 4.1.1.11, 4.1.1.15 | - | -
ASPO5_1: L-aspartate oxidase | L-Aspartate + Fumarate => Iminoaspartate + Succinate | cytosol | 1.5.99 | - | -
QULNS: Quinolinate synthase | Iminoaspartate + Dihydroxyacetone phosphate => 2 H2O + Phosphate + Quinolinate | cytosol | 2.5.1.72 | - | -
NNDPR: Nicotinate-nucleotide diphosphorylase (carboxylating) | Quinolinate + 2 H+ + 5-Phospho-alpha-D-ribose 1-diphosphate => CO2 + Nicotinate D-ribonucleotide + Diphosphate | cytosol | 2.4.2.19 | - | -
CHRPL: Chorismate pyruvate lyase | Chorismate => 4-Hydroxybenzoate + Pyruvate | cytosol | 4.1.3.40 | - | -
DB4PS: 3,4-Dihydroxy-2-butanone-4-phosphate synthase | D-Ribulose 5-phosphate => 3,4-dihydroxy-2-butanone 4-phosphate + Formate | cytosol | 4.1.99.12 | - | -
RBFSa: Riboflavin synthase | 4-(1-D-Ribitylamino)-5-aminouracil + 3,4-dihydroxy-2-butanone 4-phosphate => 6,7-Dimethyl-8-(1-D-ribityl)lumazine + 2 H2O + Phosphate | cytosol | 2.5.1.78, 2.5.1.9 | - | -
RBFSb: Riboflavin synthase | 2 6,7-Dimethyl-8-(1-D-ribityl)lumazine => 4-(1-D-Ribitylamino)-5-aminouracil + Riboflavin C17H20N4O6 | cytosol | 2.5.1.9 | - | -
RBFK: Riboflavin kinase | ATP + Riboflavin C17H20N4O6 => ADP + FMN C17H19N4O9P + H+ | cytosol | 2.7.1.26 | NP_bin_2_GM001366 | -
FMNAT: FMN adenylyltransferase | ATP + FMN C17H19N4O9P + H+ => FAD + Diphosphate | cytosol | 2.7.7.2 | NP_bin_2_GM001366 | -
GTPCII2: GTP cyclohydrolase II (25drapp) | GTP + 3 H2O => 2,5-Diamino-6-(ribosylamino)-4-(3H)-pyrimidinone 5'-phosphate + Formate + 2 H+ + Diphosphate | cytosol | 3.5.4.25 | - | -
DHPPDA2: Diaminohydroxyphosphoribosylaminopryrimidine deaminase (25drapp) | 2,5-Diamino-6-(ribosylamino)-4-(3H)-pyrimidinone 5'-phosphate + H2O + H+ => 5-Amino-6-(5'-phosphoribosylamino)uracil + Ammonium | cytosol | 3.5.4.26 | - | -
APRAUR: 5-amino-6-(5-phosphoribosylamino)uracil reductase | 5-Amino-6-(5'-phosphoribosylamino)uracil + H+ + NADPH => 5-Amino-6-(5'-phosphoribitylamino)uracil + NADP+ | cytosol | 1.1.1.193 | - | -
PMDPHT: Pyrimidine phosphatase | 5-Amino-6-(5'-phosphoribitylamino)uracil + H2O => 4-(1-D-Ribitylamino)-5-aminouracil + Phosphate | cytosol | 3.1.3.-, 3.1.3.104 | - | -